Lipopolysaccharide biosynthesis in Pantoea sp. 3.5.1
Subsystem of Pantoea_sp_3_5_1 (RamanLab/Metabolic-Modelling-of-the-ISS-Microbiome), a genome-scale metabolic model of Pantoea sp. 3.5.1. It holds 18 reactions and 5 genes.
The model file names no subsystems; reactions are grouped by the subsystem or pathway that their identifiers have in BiGG, VMH, KEGG or MetaCyc, so a group may be only a fragment of its pathway.

reaction | equation | compartment | EC | gene rule | PMID
rxn02331_c0: phosphoenolpyruvate:D-arabinose-5-phosphate C-(1-carboxyvinyl)transferase (phosphate-hydrolysing, 2-carboxy-2-oxoethyl-forming) | H2O + Phosphoenolpyruvate + D-Arabinose5-phosphate => Phosphate + 3-Deoxy-D-manno-octulosonate8-phosphate | cytosol | 2.5.1.55, 4.1.2.16 | EP46_06575 | -
rxn02404_c0: 3-Deoxy-D-manno-octulosonate-8-phosphate 8-phosphohydrolase | 3-Deoxy-D-manno-octulosonate8-phosphate + H2O => Phosphate + KDO | cytosol | 3.1.3.45 | - | -
rxn02405_c0: CTP:3-deoxy-D-manno-octulosonate cytidylyltransferase | CTP + KDO => PPi + H+ + CMP-KDO | cytosol | 2.7.7.38 | EP46_07800 | -
rxn03439_c0: CMP-3-deoxy-D-manno-oct-2-ulosonate:(KDO)-lipid IVA 3-deoxy-D-manno-oct-2-ulosonate transferase | KDO-lipid IV(A) + CMP-KDO => H+ + CMP + kdo2-lipid iva | cytosol | 2.4.99.13 | - | -
rxn06865_c0: Endotoxin Synthesis (lauroyl transferase) | kdo2-lipid iva + Dodecanoyl-ACP => Lauroyl-KDO2-lipid IV(A) + ACP | cytosol | 2.3.1.-, 2.3.1.241 | EP46_07240 | -
rxn06848_c0: Endotoxin Synthesis (myristoyl transferase) | Lauroyl-KDO2-lipid IV(A) + Myristoyl-ACP => kdo2-lipid a + ACP | cytosol | 2.3.1.- | - | -
rxn03182_c0: CMP-3-deoxy-D-manno-oct-2-ulosonate:lipid IVA 3-deoxy-D-manno-oct-2-ulosonate transferase | CMP-KDO + Lipid IV(A) => KDO-lipid IV(A) + H+ + CMP | cytosol | 2.4.99.12 | - | -
rxn06729_c0: (R)-3-Hydroxytetradecanoly-[acyl-carrier-protein]:UDP-N-acetyl-glucosamine 3-O-(3-hydroxytetradecanoyl)transferase | H+ + UDP-N-acetylglucosamine + HMA => UDP-3-O-(beta-hydroxymyristoyl)-N-acetylglucosamine + ACP | cytosol | 2.3.1.129 | - | -
rxn03146_c0: UDP-3-O-[(3R)-3-hydroxymyristoyl]-N-acetylglucosamine amidohydrolase | UDP-3-O-(beta-hydroxymyristoyl)-N-acetylglucosamine + H2O => Acetate + UDP-3-O-(beta-hydroxymyristoyl)-D-glucosamine | cytosol | 3.5.1.108 | - | -
rxn06723_c0: (3R)-3-hydroxymyristoyl-[acyl-carrier protein]:UDP-3-O-[(3R)-3-hydroxymyristoyl]-alpha-D-glucosamine N-acetyltransferase | HMA + UDP-3-O-(beta-hydroxymyristoyl)-D-glucosamine => ACP + UDP-2,3-bis(3-hydroxytetradecanoyl)glucosamine | cytosol | 2.3.1.191 | - | -
rxn03130_c0: UDP-2,3-bis[(3R)-3-hydroxymyristoyl]-alpha-D-glucosamine 2,3-bis[(3R)-3-hydroxymyristoyl]-beta-D-glucosaminyl 1-phosphate phosphohydrolase | H2O + UDP-2,3-bis(3-hydroxytetradecanoyl)glucosamine => 2 H+ + UMP + Lipid X | cytosol | 3.6.1.54 | EP46_09570 | -
rxn03159_c0: UDP-2,3-bis(3-hydroxytetradecanoyl)glucosamine:2,3-bis-(3-hydroxytetradecanoyl)-alpha-D-glucosaminyl-1-phosphate 2,3-bis(3-hydroxytetradecanoyl)-glucosaminyltransferase | Lipid X + UDP-2,3-bis(3-hydroxytetradecanoyl)glucosamine => Lipid A disaccharide + UDP | cytosol | 2.4.1.182 | - | -
rxn03181_c0: ATP:2,3,2',3'-tetrakis(3-hydroxytetradecanoyl)-D-glucosaminyl-beta-D-1,6-glucosaminyl-alpha-phosphate 4-O'-phosphotransferase | ATP + Lipid A disaccharide <=> ADP + H+ + Lipid IV(A) | cytosol | 2.7.1.130 | EP46_07815 | -
rxn03917_c0: D-glycero-beta-D-manno-heptose-7-phosphate aldose-ketose-isomerase | Sedoheptulose7-phosphate => D-Glycero-D-manno-heptose7-phosphate | cytosol | 5.3.1.28 | - | -
rxn03918_c0: ATP:D-glycero-beta-D-manno-heptose 7-phosphate 1-phosphotransferase | D-Glycero-D-manno-heptose7-phosphate + ATP => ADP + H+ + D-Glycero-D-manno-heptose1-7-bisphosphate | cytosol | 2.7.1.167 | - | -
rxn03919_c0: D-glycero-beta-D-manno-heptose 1,7-bisphosphate 7-phosphohydrolase | H2O + D-Glycero-D-manno-heptose1-7-bisphosphate => Phosphate + D-Glycero-D-manno-heptose1-phosphate | cytosol | 3.1.3.82 | - | -
rxn03916_c0: ATP:D-glycero-beta-D-manno-heptose 1-phosphate adenylyltransferase | ATP + D-Glycero-D-manno-heptose1-phosphate => PPi + ADP-D-glycero-D-manno-heptose | cytosol | 2.7.7.70 | - | -
rxn03511_c0: ADP-D-glycero-D-manno-heptose 6-epimerase | ADP-D-glycero-D-manno-heptose => ADP-L-glycero-D-manno-heptose | cytosol | 5.1.3.20 | - | -

Genes: EP46_07815, EP46_06575, EP46_07800, EP46_07240, EP46_09570